Gut microbiome atlas model msp_0909: Sphingolipid metabolism
Organism: [Clostridium] sp. CAG:768 (metagenomic species pangenome msp_0909)
3 reactions.
The model file names no subsystems; reactions are grouped by the subsystem or pathway that their identifiers have in BiGG, VMH, KEGG or MetaCyc, so a group may be only a fragment of its pathway.

- H2O + LacCer → beta D-Galactose + Glucocerebroside in the cytosol. beta-D-Galactosyl-1,4-beta-D-glucosylceramide galactohydrolase (EC 3.2.1.23), no gene assigned.
- H2O + Glucocerebroside → D-Glucose + Ceramide in the cytosol. D-Glucosyl-N-acylsphingosine glucohydrolase (EC 3.2.1.45), no gene assigned.
- H2O + LacCer → Galactose + Glucocerebroside in the cytosol. beta-D-Galactosyl-1,4-beta-D-glucosylceramide galactohydrolase (EC 3.2.1.23), no gene assigned.